One subsystem of SRR9205843.asm1 (Gibbons-Lab/2021_microbiome_course_data), a genome-scale metabolic model of an organism or community that the file does not name: 7 reactions and 9 genes.
The model file names no subsystems; reactions are grouped by the subsystem or pathway that their identifiers have in BiGG, VMH, KEGG or MetaCyc, so a group may be only a fragment of its pathway.

1. Aldehyde dehydrogenase  formaldehyde  NAD, EC 1.2.1.46
   Formaldehyde + H2O + Nicotinamide adenine dinucleotide -> Formate + 2 H+ + Nicotinamide adenine dinucleotide - reduced  (cytosol)
   Genes: k141_177_236 or k141_49_15 or (k141_49_14 and k141_49_15)
   Rhea 16425, 16426; KEGG R00604; MetaNetX MNXR95732

2. CYTBD2
   2 H+ [cytosol] + Menaquinol 8 [cytosol] + 0.5 O2 [cytosol] -> H2O [cytosol] + 2 H+ [extracellular space] + Menaquinone 8 [cytosol]
   Genes: k141_201_35
   MetaNetX MNXR97032

3. MYCTR
   2 Mycothiol (reduced) + Nicotinamide adenine dinucleotide phosphate <-> H+ + Mycothiol (oxidized - dimer) + Nicotinamide adenine dinucleotide phosphate - reduced  (cytosol)
   Genes: k141_60_57
   MetaNetX MNXR101792

4. MYCTR2
   Oxidized glutathione + 2 Mycothiol (reduced) -> 2 Reduced glutathione + Mycothiol (oxidized - dimer)  (cytosol)
   Genes: k141_60_57
   MetaNetX MNXR101793

5. Nitronate Monooxygenase
   Ethanolamine + Reduced FMN + O2 -> Acetaldehyde + FMN C17H19N4O9P + Nitrite + 6 H+  (cytosol)
   Genes: k141_182_35 or k141_18_19

6. CMCBTFL
   Carboxymycobactin T (R=8 carbon, final carbon is carboxyl group) [cytosol] + Iron (Fe3+) [extracellular space] -> Iron(III) chelated carboxymycobactin T (R=8 carbon, final carbon is carboxyl group) [cytosol]
   Genes: k141_160_60 and k141_160_61
   MetaNetX MNXR96798

7. CMCBTFU
   Iron(III) chelated carboxymycobactin T (R=8 carbon, final carbon is carboxyl group) -> Carboxymycobactin T (R=8 carbon, final carbon is carboxyl group) + Iron (Fe3+) + H+  (cytosol)
   Genes: k141_160_60 and k141_160_61
   MetaNetX MNXR96799

Subsystem: Redox Metabolism